Purine metabolism in Homo sapiens
Subsystem of blankName (saracardoso/Metabolic_Models), a genome-scale metabolic model of Homo sapiens. It holds 104 reactions and 138 genes.

- ADP + H2O -> AMP + H+ + Pi in the cytosol. MAR03998 (EC 3.6.1.5, 3.6.1.6), encoded by ENTPD2 or ENTPD1 or ENTPD3 or CANT1 or ENTPD5 or ENTPD8 or ENTPD4 or ENTPD6. PMID 11278936. Rhea 61437, 61436; KEGG R00122; MetaNetX MNXR96129. Closed in the default model.
- ATP -> cAMP + PPi in the cytosol. MAR04000 (EC 4.6.1.1, 4.6.1.2), encoded by (GUCY1B1 and GUCY1A1) or GUCY2C or ADCY2 or GUCY2F or ADCY7 or ADCY4 or GUCY2D or ADCY3 or ADCY10 or GUCY1A2 or ADCY8 or NPR2 or ADCY9 or ADCY1 or NPR1 or ADCY5 or ADCY6. PMID 10966920, 15659711. KEGG R00089; MetaNetX MNXR95444.
- cAMP + H2O -> AMP + H+ in the cytosol. MAR04014 (EC 3.1.4.17), encoded by PDE4A or PDE8A or PDE6C or PDE4C or PDE10A or PDE8B or PDE4D or PDE1A or PDE1B or PDE11A or PDE6A or PDE6B or IL18BP or PDE5A or PDE6H or PDE3B or PDE1C or PDE6D or PDE9A or PDE7B or PDE3A or PDE4B or PDE6G or PDE2A or PDE7A. PMID 10441464, 11368177, 14604994, 17324123, 3007144. KEGG R00191; MetaNetX MNXR95886. Closed in the default model.
- 2 ADP -> AMP + ATP in the cytosol. MAR04002 (EC 2.7.4.3), encoded by AK2 or AK6 or AK1 or AK7 or AK3 or AK5 or AK9 or AK4 or AK8 or TAF9. PMID 16798851, 1969292, 211388, 6182143, 6244157. Rhea 12976, 12973; KEGG R00127; MetaNetX MNXR95450. Closed in the default model.
- 2 ADP -> AMP + ATP in the mitochondria. MAR04004 (EC 2.7.4.3), encoded by AK2 or AK6 or AK1 or AK7 or AK3 or AK5 or AK9 or AK4 or AK8 or TAF9. PMID 16798851, 1969292, 211388, 6182143, 6244157. Rhea 12976, 12973; KEGG R00127; MetaNetX MNXR95450. Closed in the default model.
- AMP + H2O -> adenosine + Pi in the cytosol. MAR04010 (EC 3.1.3.5), encoded by ACP3 or NT5C2 or NT5C1A or NT5C3A or NT5C or NT5E or NT5C3B or RBAK or NT5C1B or NT5M or NT5C1B-RDH14. PMID 1550832. Rhea 29376, 29375; KEGG R00183; MetaNetX MNXR102037. Closed in the default model.
- adenosine + ATP -> ADP + AMP + H+ in the cytosol. MAR04012 (EC 2.7.1.20, 2.7.1.74), encoded by ADK or DCK. PMID 132087, 3030413, 6315069. Rhea 20825, 20824; KEGG R00185; MetaNetX MNXR95456.
- adenosine + H2O -> inosine + NH3 in the cytosol. MAR04481 (EC 3.5.4.4), encoded by ADA2 or ADA. PMID 15016824. KEGG R01560; MetaNetX MNXR95432.
- inosine + Pi <-> hypoxanthine + ribose-1-phosphate in the cytosol. MAR04574 (EC 2.4.2.1), encoded by PNP. PMID 2301, 37803. KEGG R01863; MetaNetX MNXR103347.
- IMP + PPi <-> hypoxanthine + PRPP in the cytosol. MAR04418 (EC 2.4.2.8), encoded by HPRT1. PMID 16861950. KEGG R01132; MetaNetX MNXR100752.
- H2O + hypoxanthine + NAD+ -> H+ + NADH + xanthine in the cytosol. MAR04519 (EC 1.17.1.4), encoded by XDH. PMID 2713424, 8248161. Rhea 24671, 24670; KEGG R01768; MetaNetX MNXR100747. Closed in the default model.
- H2O + NAD+ + xanthine -> H+ + NADH + urate in the cytosol. MAR04646 (EC 1.17.1.4), encoded by XDH. PMID 11246119, 12632927. Rhea 16670, 16669; KEGG R02103; MetaNetX MNXR105225. Closed in the default model.
- H2O2 + urate -> alloxan + 2 H+ + urea in the cytosol. MAR06602 (EC 1.11.1.7), encoded by PRDX6 or EPX or PXDN or PXDNL or LPO. PMID 10600166. MetaNetX MNXR103755. Closed in the default model.
- H2O + O2 + urate <-> 5-hydroxyisourate + H2O2 in the cytosol. MAR06611 (EC 1.7.3.3), no gene assigned. Rhea 21371, 21368; KEGG R02106; MetaNetX MNXR105144.
- 5-hydroxyisourate + H2O -> allantoin + CO2 in the cytosol. MAR06610, no gene assigned. PMID 8248161, 11342423.
- urate -> H+ + urate radical in the cytosol. RE2591C (EC 2.5.1.18), no gene assigned. PMID 8325534. Closed in the default model.
- H2O + urate radical -> hydroxide + urate in the cytosol. MAR06605, no gene assigned. PMID 8325534. Closed in the default model.
- ascorbate + urate radical -> monodehydroascorbate + urate in the cytosol. MAR06606, no gene assigned. PMID 8325534. Closed in the default model.
- H2O + urate radical -> hydroxyl radical + urate in the cytosol. MAR06607, no gene assigned. Closed in the default model.
- H2O + O2 + xanthine -> H2O2 + urate in the cytosol. MAR04649 (EC 1.17.3.2), encoded by XDH. PMID 16087479, 1643670, 16756494, 18600557, 8343533. Rhea 21133, 21132; KEGG R02107; MetaNetX MNXR105228.
- Pi + xanthosine <-> ribose-1-phosphate + xanthine in the cytosol. MAR04663 (EC 2.4.2.1), encoded by PNP. PMID 2301, 37803. KEGG R02297; MetaNetX MNXR103349.
- guanosine + Pi <-> guanine + ribose-1-phosphate in the cytosol. MAR04651 (EC 2.4.2.15, 2.4.2.1), encoded by PNP. PMID 2301, 37803. KEGG R02147; MetaNetX MNXR103345.
- GMP + PPi <-> guanine + PRPP in the cytosol. MAR04452 (EC 2.4.2.8), encoded by HPRT1. PMID 15178494, 17081813, 7402756. KEGG R01229; MetaNetX MNXR100409.
- guanine + H2O -> NH3 + xanthine in the cytosol. MAR04518 (EC 3.5.4.3), encoded by GDA. PMID 10348987, 14342518, 16742482, 4821397, 4822729, 950009. KEGG R01676; MetaNetX MNXR100464. Closed in the default model.
- PRPP + xanthine -> PPi + xanthosine-5-phosphate in the cytosol. MAR04664 (EC 2.4.2.22), encoded by HPRT1. KEGG R02142.
- ATP + glutamine + H2O + xanthosine-5-phosphate -> AMP + glutamate + GMP + 2 H+ + PPi in the cytosol. MAR04046 (EC 6.3.5.2), encoded by GMPS. PMID 3436958, 6260205, 8089153. Rhea 11681, 11680; KEGG R01231; MetaNetX MNXR100384.
- ADP + GDP <-> ATP + GMP in the cytosol. MAR04020 (EC 2.7.4.8), encoded by GUK1. PMID 8663313. Rhea 20783, 20780; KEGG R00332; MetaNetX MNXR100144.
- GMP + H+ + NADPH -> IMP + NADP+ + NH3 in the cytosol. MAR04419 (EC 1.7.1.7), encoded by GMPR2 or GMPR. PMID 12009299, 12669231. KEGG R01134; MetaNetX MNXR100382. Closed in the default model.
- H2O + IMP + NAD+ -> H+ + NADH + xanthosine-5-phosphate in the cytosol. MAR04040 (EC 1.1.1.205), encoded by IMPDH1 or IMPDH2. PMID 4371273. KEGG R01130; MetaNetX MNXR100830.
- ATP + NH3 + xanthosine-5-phosphate -> AMP + GMP + H+ + PPi in the cytosol. MAR04453 (EC 6.3.4.1), encoded by GMPS. PMID 6260205, 6698284, 7559506, 7706277, 8089153. KEGG R01230; MetaNetX MNXR100383.
- GMP + H2O -> guanosine + Pi in the cytosol. MAR04449 (EC 3.1.3.5), encoded by ACP3 or NT5C2 or NT5C1A or NT5C3A or NT5C or NT5E or NT5C3B or RBAK or NT5C1B or NT5M or NT5C1B-RDH14. PMID 10899995. Rhea 27715, 27714; KEGG R01227; MetaNetX MNXR100381. Closed in the default model.
- H2O + xanthosine-5-phosphate -> Pi + xanthosine in the cytosol. MAR04705 (EC 3.1.3.5), encoded by ACP3 or NT5C2 or NT5C1A or NT5C3A or NT5C or NT5E or NT5C3B or RBAK or NT5C1B or NT5M or NT5C1B-RDH14. PMID 11690631, 17405878, 6284244, 7999131. KEGG R02719; MetaNetX MNXR102029.
- aspartate + GTP + IMP -> adenylosuccinate + GDP + 2 H+ + Pi in the cytosol. MAR04042 (EC 6.3.4.4), encoded by ADSS2 or ADSS1. PMID 1592113. KEGG R01135; MetaNetX MNXR95495.
- AMP + fumarate <-> adenylosuccinate in the cytosol. MAR04412 (EC 4.3.2.2), encoded by TNRC6B or ADSL. PMID 1872474. KEGG R01083; MetaNetX MNXR95493.
- H2O + IMP -> inosine + Pi in the cytosol. MAR04417 (EC 3.1.3.5), encoded by ACP3 or NT5C2 or NT5C1A or NT5C3A or NT5C or NT5E or NT5C3B or RBAK or NT5C1B or NT5M or NT5C1B-RDH14. PMID 11690631, 7999131. Rhea 27719, 27718; KEGG R01126; MetaNetX MNXR102030. Closed in the default model.
- ATP + inosine -> ADP + H+ + IMP in the cytosol. Insosine Kinase, no gene assigned. Rhea 21141, 21140; MetaNetX MNXR100845. Closed in the default model.
- 2-deoxy-D-ribose-1-phosphate + guanine <-> deoxyguanosine + Pi in the cytosol. MAR04603 (EC 2.4.2.1, 2.4.2.4), encoded by TYMP or PNP. PMID 2301, 37803. KEGG R01969; MetaNetX MNXR103346.
- ATP + deoxyguanosine -> ADP + dGMP + H+ in the cytosol. MAR04600 (EC 2.7.1.113), encoded by DGUOK. PMID 15748706. KEGG R01967; MetaNetX MNXR97323.
- dGMP + H2O -> deoxyguanosine + Pi in the cytosol. MAR04602 (EC 3.1.3.5), encoded by ACP3 or NT5C2 or NT5C1A or NT5C3A or NT5C or NT5E or NT5C3B or RBAK or NT5C1B or NT5M or NT5C1B-RDH14. PMID 11690631, 17405878, 6284244, 7999131. KEGG R01968; MetaNetX MNXR102038. Closed in the default model.
- ADP + dGDP <-> ATP + dGMP in the cytosol. MAR05353 (EC 2.7.4.8), encoded by GUK1. PMID 164875, 211390, 3024975, 4307347, 5552394. Rhea 12700, 12697; KEGG R02090; MetaNetX MNXR97320.
- AMP + PPi <-> adenine + PRPP in the cytosol. MAR04085 (EC 2.4.2.7), encoded by APRT. PMID 6778226, 692402. Rhea 16612, 16609; KEGG R00190; MetaNetX MNXR95482.
- 2-deoxy-D-ribose-1-phosphate + adenine <-> deoxyadenosine + Pi in the cytosol. MAR04695 (EC 2.4.2.1, 2.4.2.4), encoded by TYMP or PNP. PMID 2301, 37803. KEGG R02557; MetaNetX MNXR103344.
- deoxyadenosine + H2O -> deoxyinosine + NH3 in the cytosol. MAR04694 (EC 3.5.4.4), encoded by ADA2 or ADA. PMID 12381379, 4625871, 9388. KEGG R02556; MetaNetX MNXR97076.
- 2-deoxy-D-ribose-1-phosphate + hypoxanthine <-> deoxyinosine + Pi in the cytosol. MAR04709 (EC 2.4.2.1, 2.4.2.4), encoded by TYMP or PNP. PMID 2301, 37803. KEGG R02748; MetaNetX MNXR103348.
- adenine + H2O -> hypoxanthine + NH3 in the cytosol. MAR09797, no gene assigned. KEGG R01244. Closed in the default model.
- H2O + hypoxanthine + O2 -> H2O2 + xanthine in the cytosol. MAR04520 (EC 1.17.3.2), encoded by XDH. PMID 11993848, 1643670, 3010873, 8343533. KEGG R01769; MetaNetX MNXR105229. Closed in the default model.
- glutamine + H2O + PRPP -> 5-phosphoribosylamine + glutamate + PPi in the cytosol. MAR04406 (EC 2.4.2.14), encoded by PPAT. PMID 447621, 8380692. Rhea 14907, 14905; KEGG R01072; MetaNetX MNXR100287.
- 5-phosphoribosylamine + ATP + glycine -> ADP + GAR + H+ + Pi in the cytosol. MAR04799 (EC 6.3.4.13), encoded by GART. PMID 8299947. KEGG R04144; MetaNetX MNXR103139.
- adenosine + GTP -> AMP + GDP + H+ in the cytosol. Adenosine Kinase, no gene assigned. PMID 16816105, 17403938. Rhea 52533, 52532; MetaNetX MNXR95457. Closed in the default model.
- adenosine + dGTP -> AMP + dGDP + H+ in the cytosol. Adenosine Kinase, no gene assigned. PMID 16816105, 17403938. Rhea 52537, 52536; MetaNetX MNXR95458. Closed in the default model.
- dGDP + H+ + PEP -> dGTP + pyruvate in the cytosol. MAR04573 (EC 2.7.1.40), encoded by PKM or PKLR. PMID 1009117, 7154942. Rhea 30793, 30791; KEGG R01858; MetaNetX MNXR95613. Closed in the default model.
- ADP + dGTP -> ATP + dGDP in the cytosol. MAR04570 (EC 2.7.4.6), encoded by NME1-NME2 or NME3 or NME4 or NME5 or NME7 or NME6 or NME1 or NME2. PMID 11768308, 2546816, 2832402. Rhea 27693, 27690; KEGG R01857; MetaNetX MNXR96118. Closed in the default model.
- AMP + H2O -> adenosine + Pi in the extracellular. MAR04081 (EC 3.1.3.5), encoded by ACP3 or NT5C2 or NT5C1A or NT5C3A or NT5C or NT5E or NT5C3B or RBAK or NT5C1B or NT5M or NT5C1B-RDH14. PMID 1550832. Rhea 29376, 29375; KEGG R00183; MetaNetX MNXR102037. Closed in the default model.
- adenosine + H2O -> inosine + NH3 in the extracellular. MAR04482 (EC 3.5.4.4), encoded by ADA2 or ADA. PMID 15016824. KEGG R01560; MetaNetX MNXR95432.
- AMP + H2O -> adenosine + Pi in the mitochondria. MAR04082 (EC 3.1.3.5), encoded by ACP3 or NT5C2 or NT5C1A or NT5C3A or NT5C or NT5E or NT5C3B or RBAK or NT5C1B or NT5M or NT5C1B-RDH14. PMID 1550832. Rhea 29376, 29375; KEGG R00183; MetaNetX MNXR102037. Closed in the default model.
- GTP -> cGMP + PPi in the cytosol. MAR04022 (EC 4.6.1.1, 4.6.1.2), encoded by (GUCY1B1 and GUCY1A1) or GUCY2C or ADCY2 or GUCY2F or ADCY7 or ADCY4 or GUCY2D or ADCY3 or ADCY10 or GUCY1A2 or ADCY8 or NPR2 or ADCY9 or ADCY1 or NPR1 or ADCY5 or ADCY6. PMID 11952099. KEGG R00434; MetaNetX MNXR100463.
- cGMP + H2O -> GMP + H+ in the cytosol. MAR04048 (EC 3.1.4.17, 3.1.4.35), encoded by PDE4A or PDE8A or PDE6C or PDE4C or PDE10A or PDE8B or PDE4D or PDE1A or PDE1B or PDE11A or PDE6A or PDE6B or IL18BP or PDE5A or PDE6H or PDE3B or PDE1C or PDE6D or PDE9A or PDE7B or PDE3A or PDE4B or PDE6G or PDE2A or PDE7A. PMID 14604994. KEGG R01234; MetaNetX MNXR100078. Closed in the default model.
- AMP + H2O -> IMP + NH3 in the cytosol. MAR04080 (EC 3.5.4.17, 3.5.4.6), encoded by AMPD2 or AMPD1 or AMPD3. PMID 12482028, 7034783. KEGG R00181; MetaNetX MNXR95824. Closed in the default model.
- AMP + PPi <-> adenine + PRPP in the extracellular. MAR04086 (EC 2.4.2.7), encoded by APRT. PMID 6778226, 692402. Rhea 16612, 16609; KEGG R00190; MetaNetX MNXR95482.
- GDP + H2O -> GMP + H+ + Pi in the extracellular. MAR04134 (EC 3.6.1.5, 3.6.1.6, 3.6.1.42), encoded by ENTPD2 or ENTPD1 or ENTPD3 or CANT1 or ENTPD5 or ENTPD8 or ENTPD4 or ENTPD6. PMID 8529670. Rhea 22157, 22156; KEGG R00328; MetaNetX MNXR101928.
- GMP + H2O -> guanosine + Pi in the extracellular. MAR04450 (EC 3.1.3.5), encoded by ACP3 or NT5C2 or NT5C1A or NT5C3A or NT5C or NT5E or NT5C3B or RBAK or NT5C1B or NT5M or NT5C1B-RDH14. PMID 10899995. Rhea 27715, 27714; KEGG R01227; MetaNetX MNXR100381.
- ADP + GDP <-> ATP + GMP in the mitochondria. MAR04135 (EC 2.7.4.8), encoded by GUK1. PMID 8663313. Rhea 20783, 20780; KEGG R00332; MetaNetX MNXR100144.
- ADP + GMP + H+ -> ATP + guanosine in the mitochondria. MAR04451 (EC 2.7.1.73), no gene assigned. Rhea 27712, 27710; KEGG R01228; MetaNetX MNXR100432.
- GTP + H2O -> GMP + H+ + PPi in the cytosol. MAR04168 (EC 3.6.1.19, 3.6.1.8), encoded by ITPA. PMID 11278832, 4310599. Rhea 29392, 29391; KEGG R00426; MetaNetX MNXR102052.
- GDP + H+ + PEP -> GTP + pyruvate in the cytosol. MAR04171 (EC 2.7.1.40), encoded by PKM or PKLR. PMID 1009117, 7154942. Rhea 30297, 30295; KEGG R00430; MetaNetX MNXR100460. Closed in the default model.
- H2O + ITP -> H+ + IDP + Pi in the extracellular. MAR04290 (EC 3.6.1.5), encoded by ENTPD1 or ENTPD3 or ENTPD8. PMID 15652174, 16752921, 17095758. Rhea 28331, 28330; KEGG R00719; MetaNetX MNXR100892. Closed in the default model.
- glucose + ITP -> glucose-6-phosphate + H+ + IDP in the cytosol. MAR04486 (EC 2.7.1.1), encoded by HKDC1 or HK1 or HK2 or HK3. PMID 16906315, 7061426, 7150652, 8717435. KEGG R00725; MetaNetX MNXR105324. Closed in the default model.
- fructose + ITP -> fructose-6-phosphate + H+ + IDP in the cytosol. MAR04488 (EC 2.7.1.1), encoded by HKDC1 or HK1 or HK2 or HK3. PMID 16906315, 7061426, 7150652, 8717435. KEGG R00876; MetaNetX MNXR105326. Closed in the default model.
- ITP + mannose -> H+ + IDP + mannose-6-phosphate in the cytosol. MAR04492 (EC 2.7.1.1), encoded by HKDC1 or HK1 or HK2 or HK3. PMID 16906315, 7061426, 7150652, 8717435. KEGG R01327; MetaNetX MNXR105328. Closed in the default model.
- glucosamine + ITP -> glucosamine-6-phosphate + H+ + IDP in the cytosol. MAR04495 (EC 2.7.1.1), encoded by HKDC1 or HK1 or HK2 or HK3. PMID 16906315, 7061426, 7150652, 8717435. KEGG R01964; MetaNetX MNXR105330. Closed in the default model.
- ATP + thioredoxin -> dATP + H2O + oxidized thioredoxin in the cytosol. MAR04611 (EC 1.17.4.1), encoded by (RRM2B and TXN2 and RRM1 and RRM2) or (RRM2B and TXN and RRM1 and RRM2). PMID 6121703, 8074691. KEGG R02014; MetaNetX MNXR104060, MNXR104070. Closed in the default model.
- dATP + glucose -> dADP + glucose-6-phosphate + H+ in the cytosol. MAR04487 (EC 2.7.1.1), encoded by HKDC1 or HK1 or HK2 or HK3. PMID 16906315, 7061426, 7150652, 8717435. KEGG R01139; MetaNetX MNXR105325. Closed in the default model.
- dADP + H+ + PEP -> dATP + pyruvate in the cytosol. MAR04421 (EC 2.7.1.40), encoded by PKM or PKLR. PMID 1009117, 7154942. Rhea 30729, 30727; KEGG R01138; MetaNetX MNXR97145. Closed in the default model.
- dATP + fructose -> dADP + fructose-6-phosphate + H+ in the cytosol. MAR04489 (EC 2.7.1.1), encoded by HKDC1 or HK1 or HK2 or HK3. PMID 16906315, 7061426, 7150652, 8717435. KEGG R01140; MetaNetX MNXR105327. Closed in the default model.
- ADP + dADP <-> ATP + dAMP in the cytosol. MAR04480 (EC 2.7.4.11, 2.7.4.3), encoded by AK2 or ACADVL or AK6 or ACOX3 or AK1 or ACADM or AK7 or AK3 or ACAD8 or AK5 or AK9 or AK4 or AK8 or ACAD9. PMID 11768308. Rhea 23103, 23100; KEGG R01547; MetaNetX MNXR96117.
- dAMP + H2O -> deoxyadenosine + Pi in the cytosol. MAR04632 (EC 3.1.3.5), encoded by ACP3 or NT5C2 or NT5C1A or NT5C3A or NT5C or NT5E or NT5C3B or RBAK or NT5C1B or NT5M or NT5C1B-RDH14. PMID 11690631, 17405878, 6284244, 7999131. KEGG R02088; MetaNetX MNXR102036. Closed in the default model.
- dATP + mannose -> dADP + H+ + mannose-6-phosphate in the cytosol. MAR04493 (EC 2.7.1.1), encoded by HKDC1 or HK1 or HK2 or HK3. PMID 16906315, 7061426, 7150652, 8717435. KEGG R01330; MetaNetX MNXR105329. Closed in the default model.
- dATP + glucosamine -> dADP + glucosamine-6-phosphate + H+ in the cytosol. MAR04496 (EC 2.7.1.1), encoded by HKDC1 or HK1 or HK2 or HK3. PMID 16906315, 7061426, 7150652, 8717435. KEGG R01965; MetaNetX MNXR105331.
- ADP + dATP -> ATP + dADP in the cytosol. MAR04044 (EC 2.7.4.6), encoded by NME1-NME2 or NME3 or NME4 or NME5 or NME7 or NME6 or NME1 or NME2. PMID 11768308. Rhea 27677, 27674; KEGG R01137; MetaNetX MNXR101940. Closed in the default model.
- ADP + thioredoxin -> dADP + H2O + oxidized thioredoxin in the cytosol. MAR04612 (EC 1.17.4.1), encoded by (RRM2B and TXN2 and RRM1 and RRM2) or (RRM2B and TXN and RRM1 and RRM2). PMID 6121703, 8074691. KEGG R02017; MetaNetX MNXR104060.
- GTP + thioredoxin -> dGTP + H2O + oxidized thioredoxin in the cytosol. MAR04614 (EC 1.17.4.1), encoded by (RRM2B and TXN2 and RRM1 and RRM2) or (RRM2B and TXN and RRM1 and RRM2). PMID 6121703, 8074691. KEGG R02020; MetaNetX MNXR104060, MNXR104073.
- GDP + thioredoxin -> dGDP + H2O + oxidized thioredoxin in the cytosol. MAR04615 (EC 1.17.4.1), encoded by (RRM2B and TXN2 and RRM1 and RRM2) or (RRM2B and TXN and RRM1 and RRM2). PMID 6121703, 8074691. KEGG R02019; MetaNetX MNXR104060, MNXR104062. Closed in the default model.
- CTP + thioredoxin -> dCTP + H2O + oxidized thioredoxin in the cytosol. MAR04617 (EC 1.17.4.1), encoded by (RRM2B and TXN2 and RRM1 and RRM2) or (RRM2B and TXN and RRM1 and RRM2). PMID 6121703, 8074691. KEGG R02022; MetaNetX MNXR104060, MNXR104076. Closed in the default model.
- thioredoxin + UTP -> dUTP + H2O + oxidized thioredoxin in the cytosol. MAR04618 (EC 1.17.4.1), encoded by (RRM2B and TXN2 and RRM1 and RRM2) or (RRM2B and TXN and RRM1 and RRM2). PMID 6121703, 8074691. KEGG R02023; MetaNetX MNXR104060, MNXR104079.
- CDP + thioredoxin -> dCDP + H2O + oxidized thioredoxin in the cytosol. MAR04619 (EC 1.17.4.1), encoded by (RRM2B and TXN2 and RRM1 and RRM2) or (RRM2B and TXN and RRM1 and RRM2). PMID 6121703, 8074691. KEGG R02024; MetaNetX MNXR104060, MNXR104064. Closed in the default model.
- thioredoxin + UDP -> dUDP + H2O + oxidized thioredoxin in the cytosol. MAR04621 (EC 1.17.4.1), encoded by (RRM2B and TXN2 and RRM1 and RRM2) or (RRM2B and TXN and RRM1 and RRM2). PMID 6121703, 8074691. KEGG R02018; MetaNetX MNXR104060, MNXR104066.
- 5-phosphoribosyl-4-carboxy-5-aminoimidazole + H+ <-> AIR + CO2 in the cytosol. MAR04804 (EC 4.1.1.21), encoded by PAICS. PMID 4772278. KEGG R04209; MetaNetX MNXR108735, MNXR95646.
- ATP + glutamine + H2O + N-formyl-GAR -> 5-phosphoribosylformylglycinamidine + ADP + glutamate + H+ + Pi in the cytosol. MAR04808 (EC 6.3.5.3), encoded by PFAS. PMID 6722784. KEGG R04463; MetaNetX MNXR103165, MNXR108904.
- 5-phosphoribosylformylglycinamidine + ATP -> ADP + AIR + 2 H+ + Pi in the cytosol. MAR04802 (EC 6.3.3.1), encoded by GART. PMID 4084560. KEGG R04208; MetaNetX MNXR103157, MNXR108734.
- 5-phosphoribosyl-4-carboxy-5-aminoimidazole + aspartate + ATP -> ADP + H+ + Pi + SAICAR in the cytosol. MAR04810 (EC 6.3.2.6), encoded by PAICS. PMID 17224163. KEGG R04591; MetaNetX MNXR103158, MNXR108987.
- AICAR + fumarate <-> SAICAR in the cytosol. MAR04812 (EC 4.3.2.2), encoded by TNRC6B or ADSL. PMID 1872474. KEGG R04559; MetaNetX MNXR108966, MNXR95494.
- 10-formyl-THF + AICAR -> FAICAR + THF in the cytosol. MAR04814 (EC 2.1.2.3), encoded by ATIC. PMID 11381136. KEGG R04560; MetaNetX MNXR95639. Closed in the default model.
- FAICAR -> H2O + IMP in the cytosol. MAR04038 (EC 3.5.4.10), encoded by ATIC. PMID 8567683, 9332377. KEGG R01127; MetaNetX MNXR100783. Closed in the default model.
- GTP + uridine -> GDP + H+ + UMP in the cytosol. MAR05301 (EC 2.7.1.48), encoded by UCK1 or UCK2 or UCKL1. Rhea 27651, 27650; KEGG R00968; MetaNetX MNXR105163. Closed in the default model.
- H2O2 + urate -> alloxan + 2 H+ + urea in the extracellular. MAR06603 (EC 1.11.1.7), encoded by PRDX6 or EPX or PXDN or PXDNL or LPO. PMID 10600166. MetaNetX MNXR103755. Closed in the default model.
- ADP-ribose + H2O -> AMP + 2 H+ + ribose-5-phosphate in the cytosol. MAR07144 (EC 3.6.1.13, 3.6.1.53), encoded by TRPM2 or NUDT5 or ADPRM or NUDT9. KEGG R01054; MetaNetX MNXR106807, MNXR95480. Closed in the default model.
- H2O + hypoxanthine + O2 -> H2O2 + xanthine in the peroxisome. MAR08755 (EC 1.17.3.2), encoded by XDH. KEGG R01769; MetaNetX MNXR105229. Closed in the default model.
- H2O + NAD+ + xanthine -> H+ + NADH + urate in the peroxisome. MAR04648 (EC 1.17.1.4), encoded by XDH. PMID 11246119, 12632927. Rhea 16670, 16669; KEGG R02103; MetaNetX MNXR105225. Closed in the default model.
- H2O + O2 + xanthine -> H2O2 + urate in the peroxisome. MAR04650 (EC 1.17.3.2), encoded by XDH. PMID 16087479, 1643670, 16756494, 18600557, 8343533. Rhea 21133, 21132; KEGG R02107; MetaNetX MNXR105228. Closed in the default model.
- ADP + GTP -> ATP + GDP in the cytosol. MAR04016 (EC 2.7.4.6), encoded by NME1-NME2 or NME3 or NME4 or NME5 or NME7 or NME6 or NME1 or NME2. PMID 11768308. Rhea 27689, 27686; KEGG R00330; MetaNetX MNXR96119. Closed in the default model.
- ADP + GTP -> ATP + GDP in the mitochondria. MAR04018 (EC 2.7.4.6), encoded by NME1-NME2 or NME3 or NME4 or NME5 or NME7 or NME6 or NME1 or NME2. PMID 11768308. Rhea 27689, 27686; KEGG R00330; MetaNetX MNXR96119. Closed in the default model.
- ADP + ITP -> ATP + IDP in the cytosol. MAR04291 (EC 2.7.4.6), encoded by NME1-NME2 or NME3 or NME4 or NME5 or NME7 or NME6 or NME1 or NME2. PMID 11768308. Rhea 30350, 30347; KEGG R00722; MetaNetX MNXR101941. Closed in the default model.
- ADP + dATP -> ATP + dADP in the mitochondria. MAR04420 (EC 2.7.4.6), encoded by NME1-NME2 or NME3 or NME4 or NME5 or NME7 or NME6 or NME1 or NME2. PMID 11768308. Rhea 27676, 27674; KEGG R01137; MetaNetX MNXR101940.
- ADP + dGTP -> ATP + dGDP in the mitochondria. MAR04572 (EC 2.7.4.6), encoded by NME1-NME2 or NME3 or NME4 or NME5 or NME7 or NME6 or NME1 or NME2. PMID 11768308, 2546816, 2832402. Rhea 27692, 27690; KEGG R01857; MetaNetX MNXR96118.